Lactobacillus parabuchneri strain FAM23282 (Tjmoutinho/Lactobacillus): Glyoxylate and dicarboxylate metabolism
Organism: Lentilactobacillus parabuchneri
7 reactions and 5 genes.
The model file names no subsystems; reactions are grouped by the subsystem or pathway that their identifiers have in BiGG, VMH, KEGG or MetaCyc, so a group may be only a fragment of its pathway.

- NAD + Glycerate <-> NADH + H+ + Tartronate semialdehyde in the cytosol. (R)-Glycerate:NAD+ oxidoreductase (EC 1.1.1.60), encoded by 152331_._25_._peg_._122 or 152331_._25_._peg_._122.
- NADP + Glycerate <-> NADPH + H+ + Tartronate semialdehyde in the cytosol. (R)-Glycerate:NADP+ oxidoreductase (EC 1.1.1.60), encoded by 152331_._25_._peg_._122 or 152331_._25_._peg_._122.
- NADP + Glycolate <-> NADPH + Glyoxalate + H+ in the cytosol. Glycolate:NADP+ oxidoreductase (EC 1.1.1.26, 1.1.1.79), encoded by 152331_._25_._peg_._588 and 152331_._25_._peg_._588.
- NAD + Glycolate <-> NADH + Glyoxalate + H+ in the cytosol. Glycolate:NAD+ oxidoreductase (EC 1.1.1.26, 1.1.1.29, 1.1.99.14), encoded by (152331_._25_._peg_._588 and 152331_._25_._peg_._588) or 152331_._25_._peg_._588.
- NAD + Glycine + Tetrahydrofolate <-> NADH + CO2 + NH3 + 5-10-Methylenetetrahydrofolate in the cytosol. glycine synthase (EC 1.4.4.2, 1.8.1.4, 2.1.2.10), encoded by 152331_._25_._peg_._392.
- NAD + Formate -> NADH + CO2 in the cytosol. Formate:NAD+ oxidoreductase (EC 1.17.1.9, 1.2.1.2), encoded by 152331_._25_._peg_._753.
- H+ + Hydroxypyruvate <-> CO2 + Glycolaldehyde in the cytosol. hydroxypyruvate carboxy-lyase (glycolaldehyde-forming) (EC 4.1.1.40), encoded by 152331_._25_._peg_._1470.

Genes: 152331_._25_._peg_._122, 152331_._25_._peg_._588, 152331_._25_._peg_._392, 152331_._25_._peg_._753, 152331_._25_._peg_._1470